SRR9275472.asm1 (Gibbons-Lab/2021_microbiome_course_data): Pentose phosphate pathway
Organism: an organism or community that the file does not name
14 reactions and 12 genes.
The model file names no subsystems; reactions are grouped by the subsystem or pathway that their identifiers have in BiGG, VMH, KEGG or MetaCyc, so a group may be only a fragment of its pathway.

reaction | equation | compartment | EC | gene rule | PMID
Sedoheptulose 1,7-bisphosphate D-glyceraldehyde-3-phosphate-lyase | Sedoheptulose 1,7-bisphosphate ⇌ Dihydroxyacetone phosphate + D-Erythrose 4-phosphate | cytosol | 4.1.2.13 | k141_83_73 | -
Transaldolase | Glyceraldehyde 3-phosphate + Sedoheptulose 7-phosphate ⇌ D-Erythrose 4-phosphate + D-Fructose 6-phosphate | cytosol | 2.2.1.2 | k141_70_55 | -
Transketolase | D-Erythrose 4-phosphate + D-Xylulose 5-phosphate ⇌ D-Fructose 6-phosphate + Glyceraldehyde 3-phosphate | cytosol | 2.2.1.1 | k141_70_56 | -
Transketolase | Alpha-D-Ribose 5-phosphate + D-Xylulose 5-phosphate ⇌ Glyceraldehyde 3-phosphate + Sedoheptulose 7-phosphate | cytosol | 2.2.1.1 | k141_70_56 | -
Glucose 6-phosphate dehydrogenase | D-Glucose 6-phosphate + Nicotinamide adenine dinucleotide phosphate ⇌ 6-phospho-D-glucono-1,5-lactone + H+ + Nicotinamide adenine dinucleotide phosphate - reduced | cytosol | 1.1.1.363, 1.1.1.49 | k141_58_148 | -
6-phosphogluconolactonase | 6-phospho-D-glucono-1,5-lactone + H2O → 6-Phospho-D-gluconate + H+ | cytosol | 3.1.1.31 | k141_50_105 or k141_58_148 or k141_58_150 | -
6-phosphogluconate dehydratase | 6-Phospho-D-gluconate → 2-Dehydro-3-deoxy-D-gluconate 6-phosphate + H2O | cytosol | 4.2.1.12 | k141_62_37 | -
2-dehydro-3-deoxy-phosphogluconate aldolase | 2-Dehydro-3-deoxy-D-gluconate 6-phosphate → Glyceraldehyde 3-phosphate + Pyruvate | cytosol | 4.1.2.14, 4.1.2.55 | - | -
Phosphogluconate dehydrogenase | 6-Phospho-D-gluconate + Nicotinamide adenine dinucleotide phosphate → CO2 + Nicotinamide adenine dinucleotide phosphate - reduced + D-Ribulose 5-phosphate | cytosol | 1.1.1.351, 1.1.1.44 | k141_58_151 | -
Ribulose 5-phosphate 3-epimerase | D-Ribulose 5-phosphate ⇌ D-Xylulose 5-phosphate | cytosol | 5.1.3.1 | k141_14_9 | -
Phosphoketolase (xylulose-5-phosphate utilizing) | Phosphate + D-Xylulose 5-phosphate → Acetyl phosphate + Glyceraldehyde 3-phosphate + H2O | cytosol | - | k141_74_5 | -
Ribose-5-phosphate isomerase | Alpha-D-Ribose 5-phosphate ⇌ D-Ribulose 5-phosphate | cytosol | 5.3.1.6 | k141_75_6 | -
Glucose 6 phosphate isomerase | D-Glucose 6-phosphate ⇌ Beta D glucose 6 phosphate | cytosol | 5.1.3.15, 5.3.1.9 | k141_9_31 | -
Beta-D-Glucose-6-phosphate NADP+ 1-oxoreductase | Beta D glucose 6 phosphate + Nicotinamide adenine dinucleotide phosphate → 6-phospho-D-glucono-1,5-lactone + H+ + Nicotinamide adenine dinucleotide phosphate - reduced | cytosol | 1.1.1.363, 1.1.1.49 | k141_58_148 | -